reduced_model_S8 (LewisLabUCSD/iCHO3K): METHIONINE AND CYSTEINE METABOLISM
Organism: an organism or community that the file does not name
21 reactions and 25 genes.

1. 3-sulfino-alanine transaminase (irreversible) (3SALATAi), EC 2.6.1.1
   2-oxoglutarate + 3-sulfino-l-alanine => l-glutamate(1-) + 3-sulfinopyruvate  (cytosol)
   Genes: Got1

2. 3-sulfinopyruvate hydrolase (spotaneous reaction) (3SPYRSP), EC 3.13.1
   h2o + 3-sulfinopyruvate => H+ + pyruvate + sulfite  (cytosol)

3. sulfite oxidase (SULFOX), EC 1.8.2.1
   h2o [cytosol] + sulfite [cytosol] + 2 ferricytochrome c [mitochondrion] => 2 H+ [cytosol] + 2 ferrocytochrome c [mitochondrion] + sulfate [cytosol]
   Genes: Suox

4. cysteine transaminase (CYSTA), EC 2.6.1.1, 2.6.1.3
   2-oxoglutarate + l-cysteine <=> l-glutamate(1-) + mercaptopyruvate  (cytosol)
   Genes: Got1

5. L-Cysteate:2-oxoglutarate aminotransferase (LCYSTAT), EC 2.6.1.1
   2-oxoglutarate + l-cysteate <=> l-glutamate(1-) + 3-sulfopyruvate  (cytosol)
   Genes: Got1

6. L-sulfolactate dehydrogenase (NAD+) (SLDx), EC 1.1.1.310
   NAD+ + (s)-3-sulfonatolactate(2-) <=> H+ + NADH + 3-sulfopyruvate  (cytosol)
   Genes: Mdh1 or Mdh1b

7. 3-mercaptopyruvate sulfurtransferase (MCPST), EC 2.8.1.2
   mercaptopyruvate + hydrogen cyanide => H+ + pyruvate + thiocyanate  (cytosol)
   Genes: Mpst

8. 3-sulfino-alanine transaminase (irreversible), mitochondrial (3SALATAim), EC 2.6.1.1
   2-oxoglutarate + 3-sulfino-l-alanine => l-glutamate(1-) + 3-sulfinopyruvate  (mitochondrion)
   Genes: Got2

9. 3-sulfinopyruvate hydrolase (spotaneous reaction), mitochondrial (3SPYRSPm), EC 3.13.1
   h2o + 3-sulfinopyruvate => pyruvate + H+ + sulfite  (mitochondrion)

10. 3-Mercaptopyruvate:Cyanide Sulfurtransferase (MERCSULFTm)
   sulfite + 3-mercaptopyruvate => pyruvate + thiosulfate  (mitochondrion)
   Genes: Mpst or Tst

11. Sulfite:oxygen oxidoreductase Sulfur metabolism EC:1.8.3.1 (r0142)
   h2o + o2 + sulfite => hydrogen peroxide + sulfate  (mitochondrion)
   Genes: Suox

12. cysteine transaminase (mitochondrial) (CYSTAm), EC 2.6.1.1, 2.6.1.3
   2-oxoglutarate + l-cysteine <=> l-glutamate(1-) + 3-mercaptopyruvate  (mitochondrion)
   Genes: Got2

13. DNA (cytosine-5-)-methyltransferase, nucleus (DNAMTn), EC 2.1.1.37
   s-adenosyl-l-methionine + DNA => s-adenosyl-l-homocysteine + dna 5-methylcytosine + H+  (nucleus)
   Genes: Dnmt1 or Trdmt1 or LOC100751727 or Dnmt3a

14. GAUGE-R07364
   o2 + 1,2-dihydroxy-5-(methylthio)pent-1-en-3-one <=> formate + 4-methylthio-2-oxobutanoate  (cytosol)
   Genes: LOC100754671 or Adi1

15. NADPH:CoA-glutathione oxidoreductase EC:1.8.1.9 (r0027), EC 1.8.1.10
   NADP+ + 2 l-cysteine <=> H+ + NADPH + l-cystine  (cytosol)
   Genes: Txnrd1 or Txnrd2

16. L-sulfolactate transport (cytosol to extracellular) (SLDt)
   (s)-3-sulfonatolactate(2-) [cytosol] => (s)-3-sulfonatolactate(2-) [extracellular space]

17. Putrescine:oxygen oxidoreductase (deaminating) (r0281), EC 1.4.3.10, 1.4.3.22, 1.4.3.6
   putrescine + o2 + h2o => hydrogen peroxide + ammonium + 4-aminobutanal  (extracellular space)
   Genes: LOC100771382 or LOC100763954

18. adenosylhomocysteinase (AHC)
   h2o + s-adenosyl-l-homocysteine <=> l-homocysteine + adenosine  (cytosol)
   Genes: Ahcy or Ahcyl1 or Ahcyl2

19. methionine synthase (METS), EC 2.1.1.13
   l-homocysteine + 5-methyltetrahydrofolate => H+ + l-methionine + 5,6,7,8-tetrahydrofolate  (cytosol)
   Genes: Mtr

20. methionine adenosyltransferase (METAT), EC 2.5.1.6
   atp c10h12n5o13p3 + h2o + l-methionine => diphosphate + s-adenosyl-l-methionine + phosphate  (cytosol)
   Genes: Mat1a or (Mat2b and Mat2a)

21. S-Adenosyl-L-Methionine:DNA (Cytosine-5-)-Methyltransferase (HMR_4072)
   s-adenosyl-l-methionine + DNA => H+ + s-adenosyl-l-homocysteine + dna 5-methylcytosine  (cytosol)
   Genes: LOC100751727 or Dnmt3a or Dnmt1 or Dnmt3l